One subsystem of Lactobacillus ruminis strain WC1T17 (Tjmoutinho/Lactobacillus), a genome-scale metabolic model of Ligilactobacillus ruminis: 9 reactions and 11 genes.
The model file names no subsystems; reactions are grouped by the subsystem or pathway that their identifiers have in BiGG, VMH, KEGG or MetaCyc, so a group may be only a fragment of its pathway.

1. (R)-Lactate:ferricytochrome-c 2-oxidoreductase, EC 1.1.2.4
   2 Cytochrome c3+ + D-Lactate <-> Pyruvate + 2 H+ + 2 Cytochrome c2+  (cytosol)
   Genes: 1623_._13_._peg_._324

2. (R)-Lactate:NAD+ oxidoreductase, EC 1.1.1.28
   NAD + D-Lactate <-> NADH + Pyruvate + H+  (cytosol)
   Genes: 1623_._13_._peg_._324 or 1623_._13_._peg_._324

3. (S)-Lactate:ferricytochrome-c 2-oxidoreductase, EC 1.1.2.3
   2 Cytochrome c3+ + L-Lactate <-> Pyruvate + 2 H+ + 2 Cytochrome c2+  (cytosol)
   Genes: 1623_._13_._peg_._1318 or 1623_._13_._peg_._228

4. Acetyl-CoA:formate C-acetyltransferase, EC 2.3.1.54
   Acetyl-CoA + Formate <-> CoA + Pyruvate  (cytosol)
   Genes: (1623_._13_._peg_._1671 or 1623_._13_._peg_._1742) or (1623_._13_._peg_._1670 or 1623_._13_._peg_._1740)

5. oxaloacetate carboxy-lyase (pyruvate-forming), EC 1.1.1.38, 1.1.1.40, 4.1.1.112
   Oxaloacetate + H+ -> CO2 + Pyruvate  (cytosol)
   Genes: 1623_._13_._peg_._938

6. (S)-malate:NAD+ oxidoreductase (decarboxylating), EC 1.1.1.38, 1.1.1.39
   NAD + L-Malate -> NADH + CO2 + Pyruvate  (cytosol)
   Genes: 1623_._13_._peg_._1418

7. 2-Oxopropanal:NADP+ oxidoreductase, EC 1.2.1.49
   H2O + NADP + 2-Oxopropanal -> NADPH + Pyruvate + 2 H+  (cytosol)

8. diphosphate:acetate phosphotransferase, EC 2.7.2.12
   PPi + Acetate <-> Phosphate + Acetylphosphate  (cytosol)
   Genes: 1623_._13_._peg_._51

9. Acetyl phosphate phosphohydrolase, EC 3.6.1.7
   H2O + Acetylphosphate -> Phosphate + Acetate + H+  (cytosol)
   Genes: 1623_._13_._peg_._1256

Genes: 1623_._13_._peg_._324, 1623_._13_._peg_._938, 1623_._13_._peg_._1318, 1623_._13_._peg_._228, 1623_._13_._peg_._1418, 1623_._13_._peg_._51, 1623_._13_._peg_._1256, 1623_._13_._peg_._1671, 1623_._13_._peg_._1742, 1623_._13_._peg_._1670, 1623_._13_._peg_._1740

Subsystem: Pyruvate metabolism